AGORA2 Staphylococcus aureus M0273: Inositol phosphate metabolism
Organism: Staphylococcus aureus M0273
3 reactions and 1 gene.

1. Myo-Inositol 1-Phosphatase (MI1PP), EC 3.1.3.25
   H2O + 1D-myo-inositol 1-phosphate(2-) → myo-inositol + phosphate  (cytosol)
   Genes: B958_RS13345

2. Myo-Inositol 3-Phosphatase (MI3PP), EC 3.1.3.25
   H2O + 1D-myo-inositol 3-phosphate(2-) → myo-inositol + phosphate  (cytosol)
   Genes: B958_RS13345

3. Myo-Inositol 4-Phosphatase (MI4PP), EC 3.1.3.25
   H2O + 1D-myo-inositol 4-phosphate(2-) → myo-inositol + phosphate  (cytosol)
   Genes: B958_RS13345